Cardiolipin Biosynthesis CL(14:0/16:0/18:1(9Z)/20:2(11Z,14Z)) (SMP0274178)

Organism: Mus musculus
Category: Metabolite Pathway / Metabolic

Description
Cardiolipin (CL) is an important component of the inner mitochondrial membrane where it constitutes about 20% of the total lipid composition. It is essential for the optimal function of numerous enzymes that are involved in mitochondrial energy metabolism (Wikipedia). Cardiolipin biosynthesis occurs mainly in the mitochondria, but there also exists an alternative synthesis route for CDP-diacylglycerol that takes place in the endoplasmic reticulum. This second route may supplement this pathway. All membrane-localized enzymes are coloured dark green in the image. First, dihydroxyacetone phosphate (or glycerone phosphate) from glycolysis is used by the cytosolic enzyme glycerol-3-phosphate dehydrogenase [NAD(+)] to synthesize sn-glycerol 3-phosphate. Second, the mitochondrial outer membrane enzyme glycerol-3-phosphate acyltransferase esterifies an acyl-group to the sn-1 position of sn-glycerol 3-phosphate to form 1-acyl-sn-glycerol 3-phosphate (lysophosphatidic acid or LPA). Third, the enzyme 1-acyl-sn-glycerol-3-phosphate acyltransferase converts LPA into phosphatidic acid (PA or 1,2-diacyl-sn-glycerol 3-phosphate) by esterifying an acyl-group to the sn-2 position of the glycerol backbone. PA is then transferred to the inner mitochondrial membrane to continue cardiolipin synthesis. Fourth, magnesium-dependent phosphatidate cytidylyltransferase catalyzes the conversion of PA into CDP-diacylglycerol. Fifth, CDP-diacylglycerol--glycerol-3-phosphate 3-phosphatidyltransferase synthesizes phosphatidylglycerophosphate (PGP). Sixth, phosphatidylglycerophosphatase and protein-tyrosine phosphatase dephosphorylates PGP to form phosphatidylglycerol (PG). Last, cardiolipin synthase catalyzes the synthesis of cardiolipin by transferring a phosphatidyl group from a second CDP-diacylglycerol to PG. It requires a divalent metal cation cofactor.

Reactions among these elements
1. Dihydroxyacetone phosphate + NADH => Glycerol 3-phosphate + NAD; catalyst: Glycerol-3-phosphate dehydrogenase [NAD(+)], cytoplasmic (Gpd1)
2. CDP-DG(14:0/16:0) + Glycerol 3-phosphate => PGP(14:0/16:0) + Cytidine monophosphate; catalyst: CDP-diacylglycerol--glycerol-3-phosphate 3-phosphatidyltransferase, mitochondrial
3. Tetradecanoyl-CoA  + Glycerol 3-phosphate => Coenzyme A + LysoPA(14:0/0:0); catalyst: Glycerol-3-phosphate acyltransferase (Gpam), glycerol-3-phosphate acyltransferase

Proteins
Glycerol-3-phosphate dehydrogenase [NAD(+)], cytoplasmic (Gpd1, P13707); Glycerol-3-phosphate dehydrogenase [NAD(+)], cytoplasmic (Gpd1, Q5DTS5); 1-Acyl-sn-glycerol-3-phosphate acyltransferase epsilon (Agpat5, Q9D1E8); 1-acyl-sn-glycerol-3-phosphate acyltransferase epsilon (Agpat5, Q8CGN6); Phosphatidate cytidylyltransferase 2 (Cds2, Q99L43); Phosphatidate cytidylyltransferase 2 (Cds2, Q6NSU1); CDP-diacylglycerol--glycerol-3-phosphate 3-phosphatidyltransferase, mitochondrial (Pgs1, Q8BHF7); CDP-diacylglycerol--glycerol-3-phosphate 3-phosphatidyltransferase, mitochondrial (Pgs1, Q8R4R7); Phosphatidylglycerophosphatase and protein-tyrosine phosphatase 1 (Ptpmt1, Q66GT5); Phosphatidylglycerophosphatase and protein-tyrosine phosphatase 1 (Ptpmt1, Q9D622); Glycerol-3-phosphate acyltransferase; Cardiolipin synthase

Genes in the diagram
Gpam, Crls1

Metabolites
CDP-DG(14:0/16:0); Coenzyme A; Cytidine monophosphate; Cytidine triphosphate; Dihydroxyacetone phosphate; Glycerol 3-phosphate; Hydrogen Ion; LysoPA(14:0/0:0); NAD; NADH; PA(14:0/16:0); PG(16:0/16:0); PGP(14:0/16:0); Phosphate; Pyrophosphate; Tetradecanoyl-CoA ; Water

References
PMID 3027100, PMID 3755721, PMID 3015943, PMID 1721057, PMID 16682971, PMID 16141072